AGORA 1.03 Clostridium butyricum E4 str. BoNT E BL5262: Arginine and proline metabolism
Organism: Clostridium butyricum E4 str. BoNT E BL5262
19 reactions and 33 genes.

reaction | equation | compartment | EC | gene rule | PMID
5DOAN: 5-deoxyadenosine nuclosidase | 5-Deoxyadenosine + H2O -> 5-deoxyribose + Adenine | cytosol | - | - | -
ACOCT: N-acetylornithine carbamoyltransferase | N(2)-acetyl-L-ornithine + Carbamoyl phosphate -> N-Acetyl-L-citrulline + phosphate | cytosol | - | g.2662.peg.2932 or g.2662.peg.3704 | -
ACOTA: acetylornithine transaminase | N(2)-acetyl-L-ornithine + 2-Oxoglutarate <-> 2-acetamido-5-oxopentanoate + L-glutamate(1-) | cytosol | 2.6.1.11 | g.2662.peg.2295 or g.2662.peg.2603 or g.2662.peg.3843 | -
GLU5K: glutamate 5-kinase | ATP + L-glutamate(1-) -> ADP + L-Glutamate 5-phosphate | cytosol | 2.7.2.11 | g.2662.peg.3757 | -
G5SDr: Glutamate-5-semialdehyde dehydrogenase, reversible | L-Glutamate 5-phosphate + H+ + NADPH <-> L-Glutamate 5-semialdehyde + NADP+ + phosphate | cytosol | - | g.2662.peg.3754 | -
ORNTAC: ornithine transacetylase | N(2)-acetyl-L-ornithine + L-glutamate(1-) <-> N-acetyl-L-glutamate(2-) + Ornithine | cytosol | 2.3.1.35 | g.2662.peg.707 or g.2662.peg.3001 | -
ACGK: acetylglutamate kinase | N-acetyl-L-glutamate(2-) + ATP -> N-acetyl-L-gamma-glutamyl phosphate(3-) + ADP | cytosol | 2.7.2.8 | g.2662.peg.3371 | -
ADMDCr: Adenosylmethionine decarboxylase | S-Adenosyl-L-methionine + H+ <-> S-Adenosylmethioninamine + CO2 | cytosol | - | g.2662.peg.2496 | -
ALPHNH: allophanate hydrolase | Allophanate + H2O + 3 H+ -> 2 CO2 + 2 Ammonium | cytosol | 3.5.1.54 | g.2662.peg.599 and g.2662.peg.793 | -
ARGDA: Arginine deiminase | L-argininium(1+) + H2O -> L-citrulline + Ammonium | cytosol | - | g.2662.peg.2763 | -
ARGDC: arginine decarboxylase | L-argininium(1+) + H+ -> agmatinium(2+) + CO2 | cytosol | 4.1.1.19 | g.2662.peg.2646 or g.2662.peg.454 | -
AGMT: agmatinase | agmatinium(2+) + H2O -> Putrescine + Urea | cytosol | 3.5.3.11 | g.2662.peg.2189 | -
PTRCTA: Putrescine Transaminase | 2-Oxoglutarate + Putrescine -> 4-Aminobutanal + L-glutamate(1-) | cytosol | 2.6.1.29, 2.6.1.82 | g.2662.peg.2530 | -
EHGLAT: L-Erythro-4-Hydroxyglutamate:2-Oxoglutarate Aminotransferase | 2-Oxoglutarate + erythro-4-hydroxy-L-glutamate(1-) -> 4-hydroxy-2-oxoglutarate(2-) + L-glutamate(1-) | cytosol | 2.6.1.23 | g.2662.peg.9 or g.2662.peg.618 or g.2662.peg.1788 or g.2662.peg.2327 or g.2662.peg.1403 or g.2662.peg.2881 or g.2662.peg.152 or g.2662.peg.4143 or g.2662.peg.119 or g.2662.peg.3507 | -
DDPGA: 2-dehydro-3-deoxy-phosphogluconate aldolase | 4-hydroxy-2-oxoglutarate(2-) <-> glyoxylate + pyruvate | cytosol | 4.1.3.16, 4.1.3.42 | (g.2662.peg.211 or g.2662.peg.1509) and (g.2662.peg.211 or g.2662.peg.1509) | -
MTAN: methylthioadenosine nucleosidase | 5-Methylthioadenosine + H2O -> 5-Methylthio-D-ribose + Adenine | cytosol | 3.2.2.16, 3.2.2.9 | g.2662.peg.3639 and g.2662.peg.3639 | -
NCPTRCA: N-Carbamoylputrescine amidase | H2O + 2 H+ + N-Carbamoylputrescine -> CO2 + Ammonium + Putrescine | cytosol | - | g.2662.peg.2247 | -
P5CRyr: L-ProlineNADP+ 5-oxidoreductase | NADP+ + L-proline <-> 1-Pyrroline-5-carboxylate + 2 H+ + NADPH | cytosol | - | g.2662.peg.3958 | -
PRO1x: L-ProlineNAD+ 5-Oxidoreductase | NAD+ + L-proline -> 1-Pyrroline-5-carboxylate + 2 H+ + NADH | cytosol | 1.5.1.2, 1.5.99.8 | g.2662.peg.3958 | -

Genes: g.2662.peg.3371, g.2662.peg.2932, g.2662.peg.3704, g.2662.peg.2295, g.2662.peg.2603, g.2662.peg.3843, g.2662.peg.2496, g.2662.peg.2189, g.2662.peg.599, g.2662.peg.793, g.2662.peg.2763, g.2662.peg.2646, g.2662.peg.454, g.2662.peg.211, g.2662.peg.1509, g.2662.peg.9, g.2662.peg.618, g.2662.peg.1788, g.2662.peg.2327, g.2662.peg.1403, g.2662.peg.2881, g.2662.peg.152, g.2662.peg.4143, g.2662.peg.119, g.2662.peg.3507, g.2662.peg.3754, g.2662.peg.3757, g.2662.peg.3639, g.2662.peg.2247, g.2662.peg.707, g.2662.peg.3001, g.2662.peg.3958, g.2662.peg.2530